1673717.0 (lanl/friendlyNets): Starch and sucrose metabolism
Organism: Anaeromassilibacillus senegalensis
8 reactions and 20 genes.
The model file names no subsystems; reactions are grouped by the subsystem or pathway that their identifiers have in BiGG, VMH, KEGG or MetaCyc, so a group may be only a fragment of its pathway.

1. maltose glucohydrolase, EC 3.2.1.20
   Maltose + H2O => 2 D-Glucose  (cytosol)
   Genes: WP_050699312.1 or WP_050697348.1 or WP_195891773.1 or WP_050698576.1

2. Amylomaltase (maltotetraose), EC 2.4.1.25, 2.4.1.8, 3.2.1.20
   Maltose + Maltotetraose <=> D-Glucose + Maltopentaose  (cytosol)
   Genes: WP_050698339.1

3. Maltose:phosphate 1-beta-D-glucosyltransferase, EC 2.4.1.8
   Phosphate + Maltose <=> beta-D-Glucose 1-phosphate + D-Glucose  (cytosol)
   Genes: WP_050696543.1 or WP_050698338.1

4. Amylomaltase (maltopentaose), EC 2.4.1.25, 2.4.1.8, 3.2.1.20
   Maltose + Maltopentaose <=> Maltohexaose + D-Glucose  (cytosol)
   Genes: WP_050698339.1

5. Amylomaltase (maltotriose), EC 2.4.1.25, 2.4.1.8, 3.2.1.20
   Amylotriose + Maltose <=> D-Glucose + Maltotetraose  (cytosol)
   Genes: WP_050698339.1

6. Maltose alpha-D-glucosylmutase, EC 5.4.99.16
   Maltose <=> TRHL  (cytosol)
   Genes: WP_050697777.1

7. ATP:alpha-D-glucose-1-phosphate adenylyltransferase, EC 2.7.7.27
   ATP + Glucose-1-phosphate => ADPglucose + PPi  (cytosol)
   Genes: WP_050697297.1 and WP_242846243.1

8. cellobiose glucohydrolase, EC 3.2.1.21, 3.2.1.74
   CELB + H2O => 2 D-Glucose  (cytosol)
   Genes: WP_050698735.1 or WP_050699012.1 or WP_050699423.1 or WP_207641726.1 or WP_050698867.1 or WP_195891858.1 or WP_050699305.1 or WP_050697175.1 or WP_050699307.1 or WP_074017372.1

Genes: WP_050699312.1, WP_050697348.1, WP_195891773.1, WP_050698576.1, WP_050698339.1, WP_050697777.1, WP_050697297.1, WP_242846243.1, WP_050696543.1, WP_050698338.1, WP_050698735.1, WP_050699012.1, WP_050699423.1, WP_207641726.1, WP_050698867.1, WP_195891858.1, WP_050699305.1, WP_050697175.1, WP_050699307.1, WP_074017372.1